model (MSBIDynamics/HMPV-Host-VBOF): Folate Metabolism
Organism: Homo sapiens
49 reactions and 22 genes.
The model file names no subsystems; reactions are grouped by the subsystem or pathway that their identifiers have in BiGG, VMH, KEGG or MetaCyc, so a group may be only a fragment of its pathway.

reaction | equation | compartment | EC | gene rule | PMID
FOLR2: Folate reductase | Folate + NADPH => 7,8-Dihydrofolate + NADP+ | cytosol | 1.5.1.3 | DHFR | -
FPGS4: Folylpolyglutamate synthetase (DHF) | 4 ATP + 7,8-Dihydrofolate + 4 L-Glutamate => Pentaglutamyl folate (DHF) + 4 ADP + 4 H+ + 4 Phosphate | cytosol | - | FPGS | -
FPGS5: Folylpolyglutamate  synthetase (DHF) | Pentaglutamyl folate (DHF) + ATP + L-Glutamate => Haxglutamyl folate (DHF) + ADP + H+ + Phosphate | cytosol | - | FPGS | -
FPGS6: Folylpolyglutamate synthetase (DHF) | Haxglutamyl folate (DHF) + ATP + L-Glutamate => Heptaglutamyl folate (DHF) + ADP + H+ + Phosphate | cytosol | - | FPGS | -
FPGS4m: Folylpolyglutamate synthetase (DHF), mitochondrial | 4 ATP + 7,8-Dihydrofolate + 4 L-Glutamate => Pentaglutamyl folate (DHF) + 4 ADP + 4 H+ + 4 Phosphate | mitochondria | - | FPGS | -
FPGS5m: Folylpolyglutamate  synthetase (DHF), mitochondrial | Pentaglutamyl folate (DHF) + ATP + L-Glutamate => Haxglutamyl folate (DHF) + ADP + H+ + Phosphate | mitochondria | - | FPGS | -
FPGS6m: Folylpolyglutamate synthetase (DHF), mitochondrial | Haxglutamyl folate (DHF) + ATP + L-Glutamate => Heptaglutamyl folate (DHF) + ADP + H+ + Phosphate | mitochondria | - | FPGS | -
FPGSm: Folylpolyglutamate synthetase, mitochondrial | 4 ATP + 4 L-Glutamate + 5,6,7,8-Tetrahydrofolate => Pentaglutamyl folate (THF) + 4 ADP + 4 H+ + 4 Phosphate | mitochondria | - | FPGS | -
FPGS2m: Folylpolyglutamate synthetase, mitochondrial | Pentaglutamyl folate (THF) + ATP + L-Glutamate => Hexaglutamyl folate (THF) + ADP + H+ + Phosphate | mitochondria | - | FPGS | -
FPGS3m: Folylpolyglutamate synthetase, mitochondrial | Hexaglutamyl folate (THF) + ATP + L-Glutamate => Heptaglutamyl folate (THF) + ADP + H+ + Phosphate | mitochondria | - | FPGS | -
FTCD: Formimidoyltransferase cyclodeaminase reversible | 5-Formiminotetrahydrofolate + 2 H+ => 5,10-Methenyltetrahydrofolate + Ammonium | cytosol | 4.3.1.4 | FTCD or FTCD | -
MTHFC: Methenyltetrahydrofolate cyclohydrolase | H2O + 5,10-Methenyltetrahydrofolate <=> 10-Formyltetrahydrofolate + H+ | cytosol | 3.5.4.9, 1.5.1.15 | MTHFD2L or MTHFD1 or MTHFD2P1 | -
FPGS7: Folylpolyglutamate synthetase (10fthf) | 10-Formyltetrahydrofolate + 4 ATP + 4 L-Glutamate => 10-formyltetrahydrofolate-[Glu](5) + 4 ADP + 4 H+ + 4 Phosphate | cytosol | - | FPGS | -
FPGS8: Folylpolyglutamate synthetase (10fthf) | 10-formyltetrahydrofolate-[Glu](5) + ATP + L-Glutamate => 10-formyltetrahydrofolate-[Glu](6) + ADP + H+ + Phosphate | cytosol | - | FPGS | -
FPGS9: Folylpolyglutamate synthetase (10fthf) | 10-formyltetrahydrofolate-[Glu](6) + ATP + L-Glutamate => 10-formyltetrahydrofolate-[Glu](7) + ADP + H+ + Phosphate | cytosol | - | FPGS | -
FTHFDH: 10-formyltetrahydrofolate:NADP+ oxidoreductase | 10-Formyltetrahydrofolate + H2O + NADP+ => CO2 + H+ + NADPH + 5,6,7,8-Tetrahydrofolate | cytosol | 1.5.1.6 | ALDH1L1 | -
FPGS: Folylpolyglutamate synthetase | 4 ATP + 4 L-Glutamate + 5,6,7,8-Tetrahydrofolate => Pentaglutamyl folate (THF) + 4 ADP + 4 H+ + 4 Phosphate | cytosol | - | FPGS | -
FPGS2: Folylpolyglutamate synthetase | Pentaglutamyl folate (THF) + ATP + L-Glutamate => Hexaglutamyl folate (THF) + ADP + H+ + Phosphate | cytosol | - | FPGS | -
FPGS3: Folylpolyglutamate synthetase | Hexaglutamyl folate (THF) + ATP + L-Glutamate => Heptaglutamyl folate (THF) + ADP + H+ + Phosphate | cytosol | - | FPGS | -
FTHFLi: Formate-tetrahydrofolate ligase | ATP + Formate + 5,6,7,8-Tetrahydrofolate <=> 10-Formyltetrahydrofolate + ADP + Phosphate | cytosol | 6.3.4.3 | MTHFD1 or LOC286297 | -
MTHFD: Methylenetetrahydrofolate dehydrogenase (NADP) | 5,10-Methylenetetrahydrofolate + NADP+ <=> 5,10-Methenyltetrahydrofolate + NADPH | cytosol | 1.5.1.5 | MTHFD1 | -
FTHFCL: 5 formethyltetrahydrofolate cyclo ligase | 5-Formyltetrahydrofolate + ATP => ADP + 5,10-Methenyltetrahydrofolate + Phosphate | cytosol | 6.3.3.2 | MTHFS | -
FTHFLmi: Formate tetrahydrofolate ligase  mitochondrial irreversible | ATP + Formate + 5,6,7,8-Tetrahydrofolate <=> 10-Formyltetrahydrofolate + ADP + Phosphate | mitochondria | 6.3.4.3 | MTHFD1L | -
FPGS7m: Folylpolyglutamate synthetase (10fthf), mitochondrial | 10-Formyltetrahydrofolate + 4 ATP + 4 L-Glutamate => 10-formyltetrahydrofolate-[Glu](5) + 4 ADP + 4 H+ + 4 Phosphate | mitochondria | - | FPGS | -
FPGS8m: Folylpolyglutamate synthetase (10fthf), mitochondrial | 10-formyltetrahydrofolate-[Glu](5) + ATP + L-Glutamate => 10-formyltetrahydrofolate-[Glu](6) + ADP + H+ + Phosphate | mitochondria | - | FPGS | -
FPGS9m: Folylpolyglutamate synthetase (10fthf), mitochondrial | 10-formyltetrahydrofolate-[Glu](6) + ATP + L-Glutamate => 10-formyltetrahydrofolate-[Glu](7) + ADP + H+ + Phosphate | mitochondria | - | FPGS | -
MTHFCm: Methenyltetrahydrifikate cyclohydrolase  mitochondrial | H2O + 5,10-Methenyltetrahydrofolate <=> 10-Formyltetrahydrofolate + H+ | mitochondria | 3.5.4.9, 1.5.1.15 | MTHFD2 or MTHFD1L | -
GCALDD: Glycolaldehyde dehydrogenase | Glycolaldehyde + H2O + NAD+ => Glycolate + 2 H+ + NADH | cytosol | 1.2.1.21 | ALDH3A1 or ALDH1A3 or ALDH9A1 or ALDH3B2 or ALDH3A2 or ALDH7A1 or ALDH1A2 or ALDH1A2 or ALDH1A2 or ALDH3B1 or ALDH1A1 | -
GGH_10FTHF7GLUe: Gamma-glutamyl hydrolase (10FTHF7GLU), extracellular | 10-formyltetrahydrofolate-[Glu](7) + H2O => 10-formyltetrahydrofolate-[Glu](6) + L-Glutamate | extracellular space | - | GGH | -
GGH_10FTHF6GLUe: Gamma-glutamyl hydrolase (10FTHF6GLU), extracellular | 10-formyltetrahydrofolate-[Glu](6) + H2O => 10-formyltetrahydrofolate-[Glu](5) + L-Glutamate | extracellular space | - | GGH | -
GGH_10FTHF5GLUe: Gamma-glutamyl hydrolase (10FTHF5GLU), extracellular | 10-formyltetrahydrofolate-[Glu](5) + 4 H2O => 10-Formyltetrahydrofolate + 4 L-Glutamate | extracellular space | - | GGH | -
GGH_10FTHF7GLUl: Gamma-glutamyl hydrolase (10FTHF7GLU), lysosomal | 10-formyltetrahydrofolate-[Glu](7) + H2O => 10-formyltetrahydrofolate-[Glu](6) + L-Glutamate | lysosome | - | GGH | -
GGH_10FTHF6GLUl: Gamma-glutamyl hydrolase (10FTHF6GLU), lysosomal | 10-formyltetrahydrofolate-[Glu](6) + H2O => 10-formyltetrahydrofolate-[Glu](5) + L-Glutamate | lysosome | - | GGH | -
GGH_10FTHF5GLUl: Gamma-glutamyl hydrolase (10FTHF5GLU), lysosomal | 10-formyltetrahydrofolate-[Glu](5) + 4 H2O => 10-Formyltetrahydrofolate + 4 L-Glutamate | lysosome | - | GGH | -
GGH_7DHFe: Gamma-glutamyl hydrolase (7DHF), extracellular | Heptaglutamyl folate (DHF) + H2O => Haxglutamyl folate (DHF) + L-Glutamate | extracellular space | - | GGH | -
GGH_6DHFe: Gamma-glutamyl hydrolase (6DHF), extracellular | Haxglutamyl folate (DHF) + H2O => Pentaglutamyl folate (DHF) + L-Glutamate | extracellular space | - | GGH | -
GGH_5DHFe: Gamma-glutamyl hydrolase (5DHF), extracellular | Pentaglutamyl folate (DHF) + 4 H2O => 7,8-Dihydrofolate + 4 L-Glutamate | extracellular space | - | GGH | -
GGH_7DHFl: Gamma-glutamyl hydrolase (7DHF), lysosomal | Heptaglutamyl folate (DHF) + H2O => Haxglutamyl folate (DHF) + L-Glutamate | lysosome | - | GGH | -
GGH_6DHFl: Gamma-glutamyl hydrolase (6DHF), lysosomal | Haxglutamyl folate (DHF) + H2O => Pentaglutamyl folate (DHF) + L-Glutamate | lysosome | - | GGH | -
GGH_5DHFl: Gamma-glutamyl hydrolase (5DHF), lysosomal | Pentaglutamyl folate (DHF) + 4 H2O => 7,8-Dihydrofolate + 4 L-Glutamate | lysosome | - | GGH | -
GGH_7THFe: Gamma-glutamyl hydrolase (7THF), extracellular | Heptaglutamyl folate (THF) + H2O => Hexaglutamyl folate (THF) + L-Glutamate | extracellular space | - | GGH | -
GGH_6THFe: Gamma-glutamyl hydrolase (6THF), extracellular | Hexaglutamyl folate (THF) + H2O => Pentaglutamyl folate (THF) + L-Glutamate | extracellular space | - | GGH | -
GGH_5THFe: Gamma-glutamyl hydrolase (5THF), extracellular | Pentaglutamyl folate (THF) + 4 H2O => 4 L-Glutamate + 5,6,7,8-Tetrahydrofolate | extracellular space | - | GGH | -
GGH_7THFl: Gamma-glutamyl hydrolase (7THF), lysosomal | Heptaglutamyl folate (THF) + H2O => Hexaglutamyl folate (THF) + L-Glutamate | lysosome | - | GGH | -
GGH_6THFl: Gamma-glutamyl hydrolase (6THF), lysosomal | Hexaglutamyl folate (THF) + H2O => Pentaglutamyl folate (THF) + L-Glutamate | lysosome | - | GGH | -
GGH_5THFl: Gamma-glutamyl hydrolase (5THF), lysosomal | Pentaglutamyl folate (THF) + 4 H2O => 4 L-Glutamate + 5,6,7,8-Tetrahydrofolate | lysosome | - | GGH | -
MTHFD2m: Methylenetetrahydrofolate dehydrogenase (NAD), mitochondrial | 5,10-Methylenetetrahydrofolate + NAD+ <=> 5,10-Methenyltetrahydrofolate + NADH | mitochondria | 1.5.1.15 | MTHFD2 | -
MTHFDm: Methylenetetrahydrofolate dehydrogenase  NADP   mitochondrial | 5,10-Methylenetetrahydrofolate + NADP+ <=> 5,10-Methenyltetrahydrofolate + NADPH | mitochondria | 1.5.1.5 | MTHFD1L or MTHFD2 | -
MTHFR3: 5 10 methylenetetrahydrofolatereductase  NADPH | 2 H+ + 5,10-Methylenetetrahydrofolate + NADPH => 5-Methyltetrahydrofolate + NADP+ | cytosol | 1.5.1.20 | MTHFR | -

Genes: DHFR, FPGS, FTCD, MTHFS, ALDH1L1, MTHFD1, LOC286297, MTHFD1L, ALDH3A1, ALDH1A3, ALDH9A1, ALDH3B2, ALDH3A2, ALDH7A1, ALDH1A2, ALDH3B1, ALDH1A1, GGH, MTHFD2L, MTHFD2P1, MTHFD2, MTHFR